2676754.3 (emmamglass/bacterialvaginosis_interactions): Galactose metabolism
Organism: Bifidobacteriaceae bacterium NR002
3 reactions and 5 genes.
The model file names no subsystems; reactions are grouped by the subsystem or pathway that their identifiers have in BiGG, VMH, KEGG or MetaCyc, so a group may be only a fragment of its pathway.
Gene identifiers with a prefix, such as gva:HMPREF0424_1119, appear to be sequence matches in KEGG and can belong to other species.

reaction | equation | compartment | EC | gene rule | PMID
4-epimerase | UDP-glucose ⇌ UDP-galactose | cytosol | 5.1.3.2 | gva:HMPREF0424_1119 | -
UDP-D-galactopyranose furanomutase | UDP-galactose ⇌ UDP-D-galacto-1,4-furanose | cytosol | 5.4.99.9 | gva:HMPREF0424_1179 or lacy:A4V08_23345 | -
Sucrose Alpha-Glucohydrolase | Sucrose + H2O ⇌ D-Fructose + ALPHA-D-GLUCOSE | cytosol | 3.2.1.10, 3.2.1.20, 3.2.1.26 | gwc:GWCH70_0704 or gva:HMPREF0424_1332 | -